One subsystem of AGORA2 Helicobacter pylori CPY1313, a genome-scale metabolic model of Helicobacter pylori CPY1313, version 2.01: 15 reactions and 17 genes.
Reactions are grouped by the subsystem they have in other AGORA2 strains.

1. aconitase (half-reaction A, Citrate hydro-lyase), EC 4.2.1.3
   Citrate ⇌ cis-Aconitate + H2O  (cytoplasm)
   Genes: AYS61_RS01930

2. aconitase (half-reaction B, Isocitrate hydro-lyase), EC 4.2.1.3
   cis-Aconitate + H2O ⇌ Isocitrate  (cytoplasm)
   Genes: AYS61_RS01930

3. Isocitrate Dehydrogenase (NADP), EC 1.1.1.42
   Isocitrate + NADP+ → 2-Oxoglutarate + CO2 + NADPH  (cytoplasm)
   Genes: 992014.3.1422_7.peg

4. 2-oxoglutarate synthase (rev), EC 1.2.7.3
   CO2 + Reduced ferredoxin + Succinyl-CoA ⇌ 2-Oxoglutarate + CoA + Oxidized ferredoxin + H+  (cytoplasm)
   Genes: 992014.3.216_16.peg or 992014.3.217_14.peg or 992014.3.218_15.peg or 992014.3.219_17.peg

5. Oxaloacetate synthase, reversible, EC 2.3.3.1, 2.3.3.3, 4.1.3.7
   Citrate + CoA + H+ ⇌ Acetyl-CoA + H2O + Oxaloacetate  (cytoplasm)
   Genes: 992014.3.1423.peg

6. (S)-Malate:FAD oxidoreductase, EC 1.1.5.4
   FAD + L-malate ⇌ FADH2 + Oxaloacetate  (cytoplasm)
   Genes: AYS61_RS02915 or WP_000061474.1

7. ITP oxaloacetate carboxy lyase adding ITP phosphoenolpyruvate forming, irreversible
   ITP(3-) + Oxaloacetate → CO2 + IDP(3-) + Phosphoenolpyruvate  (cytoplasm)
   Genes: AYS61_RS02260

8. succinate dehyrdogenase, EC 1.3.99.1
   FADH2 + Ubiquinone-8 ⇌ FAD + Ubiquinol-8  (cytoplasm)
   Genes: AYS61_RS03580 and AYS61_RS03575

9. fumarate reductase, EC 1.3.99.1
   Fumarate + Menaquinol 8 → Menaquinone 8 + Succinate  (cytoplasm)
   Genes: 992014.3.803_22.peg or 992014.3.804_25.peg

10. Malate dehydrogenase (menaquinone 8 as acceptor), EC 1.1.5.4
   L-malate + Menaquinone 8 → Menaquinol 8 + Oxaloacetate  (cytoplasm)
   Genes: 992014.3.645_40.peg

11. succinate dehydrogenase, EC 1.3.5.2
   FAD + Succinate ⇌ FADH2 + Fumarate  (cytoplasm)
   Genes: (unknown gene and AYS61_RS03575 and AYS61_RS03580) or WP_000706044.1

12. fumarate reductase, EC 1.3.99.1
   2-Demethylmenaquinol 8 + Fumarate → 2-Demethylmenaquinone 8 + Succinate  (cytoplasm)
   Genes: 992014.3.803_22.peg or 992014.3.804_25.peg

13. fumarate reductase, EC 1.3.99.1
   Fumarate + Ubiquinol-8 → Ubiquinone-8 + Succinate  (cytoplasm)

14. Fumarase, EC 4.2.1.2
   Fumarate + H2O ⇌ L-malate  (cytoplasm)
   Genes: 992014.3.1381_36.peg

15. Malate dehydrogenase (ubiquinone 8 as acceptor), EC 1.1.5.4
   L-malate + Ubiquinone-8 → Oxaloacetate + Ubiquinol-8  (cytoplasm)
   Genes: 992014.3.645_40.peg

Subsystem: Citric acid cycle